One subsystem of Lactobacillus plantarum strain UC8491 (Tjmoutinho/Lactobacillus), a genome-scale metabolic model of Lactiplantibacillus plantarum: 7 reactions and 6 genes.
The model file names no subsystems; reactions are grouped by the subsystem or pathway that their identifiers have in BiGG, VMH, KEGG or MetaCyc, so a group may be only a fragment of its pathway.

- H2O + NAD + 3-Methylsalicylaldehyde <=> NADH + 2 H+ + 3-Methylsalicylate in the cytosol. rxn04723 (EC 1.2.1.-), encoded by 1590_._262_._peg_._1917.
- NAD + (2-Naphthyl)methanol <=> NADH + H+ + 2-Naphthaldehyde in the cytosol. (2-naphthyl)methanol:NAD+ oxidoreductase (EC 1.1.1.1), encoded by 1590_._262_._peg_._1076 or 1590_._262_._peg_._1648 or 1590_._262_._peg_._381 or 1590_._262_._peg_._540 or 1590_._262_._peg_._71.
- H2O + NAD + 2-Naphthaldehyde <=> NADH + 2 H+ + 2-Naphthoic acid in the cytosol. rxn04737 (EC 1.2.1.-), encoded by 1590_._262_._peg_._1917.
- H2O + NAD + Salicylaldehyde <=> NADH + 2 H+ + SALC in the cytosol. salicylaldehyde:NAD+ oxidoreductase (EC 1.2.1.-, 1.2.1.65), encoded by 1590_._262_._peg_._1917.
- NAD + 1-Naphthalenemethanol <=> NADH + H+ + 1-Naphthaldehyde in the cytosol. 1-hydroxymethylnaphthalene:NAD+ oxidoreductase (EC 1.1.1.1), encoded by 1590_._262_._peg_._1076 or 1590_._262_._peg_._1648 or 1590_._262_._peg_._381 or 1590_._262_._peg_._540 or 1590_._262_._peg_._71.
- H2O + NAD + 1-Naphthaldehyde <=> NADH + 2 H+ + 1-Naphthoic acid in the cytosol. rxn04727 (EC 1.2.1.-), encoded by 1590_._262_._peg_._1917.
- H2O + NAD + 4-Hydroxymethylsalicylaldehyde <=> NADH + 2 H+ + 4-Hydroxymethylsalicylate in the cytosol. rxn04744 (EC 1.2.1.-), encoded by 1590_._262_._peg_._1917.

Genes: 1590_._262_._peg_._1917, 1590_._262_._peg_._1076, 1590_._262_._peg_._1648, 1590_._262_._peg_._381, 1590_._262_._peg_._540, 1590_._262_._peg_._71

Subsystem: Naphthalene degradation